Cardiolipin Biosynthesis CL(i-12:0/17:0/19:0/23:0) (SMP0302689)

Organism: Mus musculus
Category: Metabolite Pathway / Metabolic

Description:
Cardiolipin (CL) is an important component of the inner mitochondrial membrane where it constitutes about 20% of the total lipid composition. It is essential for the optimal function of numerous enzymes that are involved in mitochondrial energy metabolism (Wikipedia). Cardiolipin biosynthesis occurs mainly in the mitochondria, but there also exists an alternative synthesis route for CDP-diacylglycerol that takes place in the endoplasmic reticulum. This second route may supplement this pathway. All membrane-localized enzymes are coloured dark green in the image. First, dihydroxyacetone phosphate (or glycerone phosphate) from glycolysis is used by the cytosolic enzyme glycerol-3-phosphate dehydrogenase [NAD(+)] to synthesize sn-glycerol 3-phosphate. Second, the mitochondrial outer membrane enzyme glycerol-3-phosphate acyltransferase esterifies an acyl-group to the sn-1 position of sn-glycerol 3-phosphate to form 1-acyl-sn-glycerol 3-phosphate (lysophosphatidic acid or LPA). Third, the enzyme 1-acyl-sn-glycerol-3-phosphate acyltransferase converts LPA into phosphatidic acid (PA or 1,2-diacyl-sn-glycerol 3-phosphate) by esterifying an acyl-group to the sn-2 position of the glycerol backbone. PA is then transferred to the inner mitochondrial membrane to continue cardiolipin synthesis. Fourth, magnesium-dependent phosphatidate cytidylyltransferase catalyzes the conversion of PA into CDP-diacylglycerol. Fifth, CDP-diacylglycerol--glycerol-3-phosphate 3-phosphatidyltransferase synthesizes phosphatidylglycerophosphate (PGP). Sixth, phosphatidylglycerophosphatase and protein-tyrosine phosphatase dephosphorylates PGP to form phosphatidylglycerol (PG). Last, cardiolipin synthase catalyzes the synthesis of cardiolipin by transferring a phosphatidyl group from a second CDP-diacylglycerol to PG. It requires a divalent metal cation cofactor.

References:
PMID 3027100, PMID 3755721, PMID 3015943, PMID 1721057, PMID 16682971, PMID 16141072